Pyruvate metabolism in an organism or community that the file does not name
Subsystem of 709 (emmaatlls/git_repository_emma), a genome-scale metabolic model of an organism or community that the file does not name. It holds 16 reactions and 16 genes.
The model file names no subsystems; reactions are grouped by the subsystem or pathway that their identifiers have in BiGG, VMH, KEGG or MetaCyc, so a group may be only a fragment of its pathway.

1. AADb
   Acetate + ATP ⇌ Acetyl-adenylate + Diphosphate  (cytosol)
   Genes: BFONLB_03420

2. AADa
   Acetyl-adenylate + CoA ⇌ Acetyl-CoA + AMP  (cytosol)
   Genes: BFONLB_03420

3. Acetaldehyde dehydrogenase (acetylating), EC 1.2.1.10
   Acetaldehyde + CoA + NAD+ ⇌ Acetyl-CoA + H+ + NADH  (cytosol)
   Genes: BFONLB_07067

4. Phosphotransacetylase, EC 2.3.1.8
   Acetyl-CoA + Phosphate ⇌ Acetyl phosphate + CoA  (cytosol)
   Genes: BFONLB_06052

5. Acetate kinase, EC 2.7.2.1, 2.7.2.15
   Acetate + ATP ⇌ Acetyl phosphate + ADP  (cytosol)
   Genes: BFONLB_06805

6. Acetyl-CoA synthetase, EC 6.2.1.1
   Acetate + ATP + CoA → Acetyl-CoA + AMP + Diphosphate  (cytosol)
   Genes: BFONLB_03420 or BFONLB_06782

7. D-Lactaldehyde NAD+ oxidoreductase (glutathione-formylating)
   Reduced glutathione + D-Lactaldehyde + NAD+ ⇌ H+ + (R)-S-Lactoylglutathione + NADH  (cytosol)
   Genes: BFONLB_03304

8. D-lactate dehydrogenase, EC 1.1.1.28
   D-Lactate + NAD+ ⇌ H+ + NADH + Pyruvate  (cytosol)
   Genes: BFONLB_02437

9. Pyruvate formate lyase, EC 2.3.1.54
   CoA + Pyruvate → Acetyl-CoA + Formate  (cytosol)
   Genes: BFONLB_05384 or (BFONLB_05383 and BFONLB_05384)

10. Pyruvate decarboxylase, EC 4.1.1.1
   H+ + Pyruvate → Acetaldehyde + CO2  (cytosol)
   Genes: BFONLB_03507

11. Alcohol dehydrogenase  reverse rxn  acetaldehyde   ethanol, EC 1.1.1.1, 1.1.1.71
   Acetaldehyde + H+ + NADH ⇌ Ethanol + NAD+  (cytosol)
   Genes: BFONLB_03304 or BFONLB_03685 or BFONLB_05077

12. Alcohol dehydrogenase (ethanol), EC 1.1.1.1, 1.1.1.71
   Ethanol + NAD+ ⇌ Acetaldehyde + H+ + NADH  (cytosol)
   Genes: BFONLB_03304 or BFONLB_03685

13. Sodium transport out via ABC system, EC 3.6.3.15, 3.6.3.7
   ATP [cytosol] + H2O [cytosol] + Sodium [cytosol] → ADP [cytosol] + H+ [cytosol] + Sodium [extracellular space] + Phosphate [cytosol]
   Genes: BFONLB_02123

14. Oxaloacetate decarboxylase, EC 1.1.1.38, 1.1.1.40, 4.1.1.3
   H+ + Oxaloacetate → CO2 + Pyruvate  (cytosol)
   Genes: BFONLB_05296

15. Oxaloacetate decarboxylase sodium pump
   H+ [cytosol] + 2 Sodium [cytosol] + Oxaloacetate [cytosol] → CO2 [cytosol] + 2 Sodium [periplasm] + Pyruvate [cytosol]
   Genes: BFONLB_03424

16. PANO
   H2O + Methylglyoxal + NAD+ → 2 H+ + NADH + Pyruvate  (cytosol)
   Genes: BFONLB_04580